One subsystem of AGORA2 Clostridium tyrobutyricum DSM 2637, a genome-scale metabolic model of Clostridium tyrobutyricum DSM 2637, version 2.01: 18 reactions and 23 genes.

- Acetaldehyde + CoA + NAD+ ⇌ Acetyl-CoA + H+ + NADH in the cytosol. acetaldehyde dehydrogenase (acetylating) (EC 1.2.1.10), encoded by g.207086.CDS.812.
- Acetyl-CoA + Carboxybiotin-carboxyl-carrier protein → Holocarboxylase (biotin covalent bound to Lys residue of apoC) + Malonyl-CoA in the cytosol. Acetyl-CoA:carbon-dioxide ligase (ADP-forming) (EC 6.4.1.2), encoded by g.207086.CDS.2132 and g.207086.CDS.2200.
- Acetyl-CoA + CO2 + Reduced ferredoxin ⇌ CoA + Oxidized ferredoxin + H+ + Pyruvate in the cytosol. Pyruvate-flavodoxin oxidoreductase (EC 1.2.7.-) (EC 1.2.7.1), encoded by g.207086.CDS.340 or g.207086.CDS.1314.
- D-lactate + NAD+ ⇌ H+ + NADH + Pyruvate in the cytosol. D-Lactate Dehydrogenase (EC 1.1.1.28), encoded by g.207086.CDS.1294 or g.207086.CDS.1294.
- CoA + Pyruvate → Acetyl-CoA + Formate in the cytosol. pyruvate formate lyase (EC 2.3.1.54), encoded by (g.207086.CDS.1649 or g.207086.CDS.1965) or (g.207086.CDS.1564 or g.207086.CDS.1721 or g.207086.CDS.1551).
- Acetyl-CoA + phosphate ⇌ Acetyl phosphate + CoA in the cytosol. phosphotransacetylase (EC 2.3.1.8), encoded by g.207086.CDS.810.
- Acetate + ATP ⇌ Acetyl phosphate + ADP in the cytosol. acetate kinase (EC 2.7.2.1), encoded by g.207086.CDS.506.
- Acetyl phosphate + H2O → Acetate + H+ + phosphate in the cytosol. acylphosphatase (2) (EC 3.6.1.7), encoded by g.207086.CDS.2412.
- D-Glyceraldehyde + H+ + NADH ⇌ Glycerol + NAD+ in the cytosol. alcohol dehydrogenase (glycerol) (EC 1.1.1.1), encoded by g.207086.CDS.812 or g.207086.CDS.493 or g.207086.CDS.2523.
- butanol + NAD+ ⇌ Butanal + H+ + NADH in the cytosol. alcohol dehydrogenase (butanol) (EC 1.1.1.-), encoded by (g.207086.CDS.729 or g.207086.CDS.2626) and unknown gene.
- 2 Ferricytochrome c + L-lactate → 2 Ferrocytochrome C + 2 H+ + Pyruvate in the cytosol. L-Lactate dehydrogenase, irreversible, encoded by g.207086.CDS.2532 or g.207086.CDS.1940.
- L-lactate + Ubiquinone-8 → Pyruvate + Ubiquinol-8 in the cytosol. L-Lactate dehydrogenase (ubiquinone) (EC 1.1.2.3), encoded by g.207086.CDS.2532 or g.207086.CDS.1940.
- L-lactate + Menaquinone 8 → Menaquinol 8 + Pyruvate in the cytosol. L-Lactate dehydrogenase (menaquinone) (EC 1.1.2.3), encoded by g.207086.CDS.1940 or g.207086.CDS.2532.
- Dihydroxyacetone phosphate → methylglyoxal + phosphate in the cytosol. Methylglyoxal Synthase (EC 4.2.3.3), encoded by g.207086.CDS.917.
- Reduced glutathione + methylglyoxal → (R)-S-lactoylglutathionate(1-) in the cytosol. Lactoylglutathione Lyase (EC 4.4.1.5), encoded by g.207086.CDS.2556.
- H2O + (R)-S-lactoylglutathionate(1-) → Reduced glutathione + H+ + D-lactate in the cytosol. Hydroxyacylglutathione Hydrolase (EC 3.1.2.6), encoded by g.207086.CDS.2856.
- 2 Ferricytochrome c + D-lactate → 2 Ferrocytochrome C + 2 H+ + Pyruvate in the cytosol. D-Lactate dehydrogenase irreversible (EC 1.1.2.4, 1.1.2.5), encoded by g.207086.CDS.1294.
- D-lactate + Ubiquinone-8 → Pyruvate + Ubiquinol-8 in the cytosol. D-lactate dehydrogenase (EC 1.1.2.4), encoded by g.207086.CDS.1294.

Genes: g.207086.CDS.812, g.207086.CDS.2132, g.207086.CDS.2200, g.207086.CDS.506, g.207086.CDS.2412, g.207086.CDS.493, g.207086.CDS.2523, g.207086.CDS.729, g.207086.CDS.2626, g.207086.CDS.1294, g.207086.CDS.2856, g.207086.CDS.2556, g.207086.CDS.2532, g.207086.CDS.1940, g.207086.CDS.917, g.207086.CDS.1649, g.207086.CDS.1965, g.207086.CDS.1564, g.207086.CDS.1721, g.207086.CDS.1551, g.207086.CDS.340, g.207086.CDS.1314, g.207086.CDS.810

Subsystem: Pyruvate metabolism